A KEGG organism pathway
Organism: Campylobacter coli CVM N29710 (Prokaryotes > Bacteria > Campylobacterota > Campylobacter)
Derived from the reference map by orthology, which does not show that the pathway is active here.

[Reaction sequence 1]
1) GTP => Formamidopyrimidine nucleoside triphosphate. GTP + H2O <=> Formamidopyrimidine nucleoside triphosphate (R00428, EC 3.5.4.16). Catalysed by GTP cyclohydrolase IA: folE (G157_07945); GTP cyclohydrolase I: G157_05315.
2) Formamidopyrimidine nucleoside triphosphate => 2,5-Diaminopyrimidine nucleoside triphosphate. Formamidopyrimidine nucleoside triphosphate + H2O <=> 2,5-Diaminopyrimidine nucleoside triphosphate + Formate (R05046, EC 3.5.4.16). Catalysed by GTP cyclohydrolase IA: folE; GTP cyclohydrolase I: G157_05315.
3) 2,5-Diaminopyrimidine nucleoside triphosphate <=> 2,5-Diamino-6-(5'-triphosphoryl-3',4'-trihydroxy-2'-oxopentyl)-amino-4-oxopyrimidine (R05048, EC 3.5.4.16). Catalysed by GTP cyclohydrolase IA: folE; GTP cyclohydrolase I: G157_05315.
4) 2,5-Diamino-6-(5'-triphosphoryl-3',4'-trihydroxy-2'-oxopentyl)-amino-4-oxopyrimidine => 7,8-Dihydroneopterin 3'-triphosphate. 7,8-Dihydroneopterin 3'-triphosphate + H2O <=> 2,5-Diamino-6-(5'-triphosphoryl-3',4'-trihydroxy-2'-oxopentyl)-amino-4-oxopyrimidine (R04639, EC 3.5.4.16). Catalysed by GTP cyclohydrolase IA: folE; GTP cyclohydrolase I: G157_05315.
5) 7,8-Dihydroneopterin 3'-triphosphate => 6-Carboxy-5,6,7,8-tetrahydropterin. 7,8-Dihydroneopterin 3'-triphosphate + H2O <=> 6-Carboxy-5,6,7,8-tetrahydropterin + Acetaldehyde + Triphosphate (R09959, EC 4.1.2.50). Catalysed by 6-pyruvoyltetrahydropterin/6-carboxytetrahydropterin synthase: G157_07760.
6) 6-Carboxy-5,6,7,8-tetrahydropterin => 7-Carboxy-7-carbaguanine. 6-Carboxy-5,6,7,8-tetrahydropterin <=> 7-Carboxy-7-carbaguanine + Ammonia (R10002, EC 4.3.99.3). Catalysed by 7-carboxy-7-deazaguanine synthase: G157_07765.
7) 7-Carboxy-7-carbaguanine => 7-Cyano-7-carbaguanine. 2 ATP + Ammonia + 7-Carboxy-7-carbaguanine <=> 2 AMP + 2 Diphosphate + 7-Cyano-7-carbaguanine (R09978, EC 6.3.4.20). Catalysed by 7-cyano-7-deazaguanine synthase: G157_00085.
8) 7-Cyano-7-carbaguanine => 7-Aminomethyl-7-carbaguanine. 7-Aminomethyl-7-carbaguanine + 2 NADP+ <=> 7-Cyano-7-carbaguanine + 2 NADPH + 2 H+ (R07605, EC 1.7.1.13). Catalysed by 7-cyano-7-deazaguanine reductase: G157_08470.

[Reaction sequence 2]
1) GTP => (8S)-3',8-Cyclo-7,8-dihydroguanosine 5'-triphosphate. GTP + S-Adenosyl-L-methionine + Reduced acceptor <=> (8S)-3',8-Cyclo-7,8-dihydroguanosine 5'-triphosphate + 5'-Deoxyadenosine + L-Methionine + Acceptor (R09394, EC 4.1.99.22). Catalysed by GTP 3',8-cyclase: moaA (G157_07770).
2) (8S)-3',8-Cyclo-7,8-dihydroguanosine 5'-triphosphate => Precursor Z. (8S)-3',8-Cyclo-7,8-dihydroguanosine 5'-triphosphate + H2O <=> Precursor Z + Diphosphate (R11372, EC 4.6.1.17). Catalysed by cyclic pyranopterin monophosphate synthase: moaC (G157_07470).
3) Precursor Z => Molybdopterin. Precursor Z + 2 Thiocarboxy-[sulfur-carrier protein] <=> Molybdopterin + 2 Sulfur-carrier protein (R09395, EC 2.8.1.12). Catalysed by molybdopterin synthase catalytic subunit: G157_01295.
4) Molybdopterin => Adenylated molybdopterin. ATP + Molybdopterin <=> Diphosphate + Adenylated molybdopterin (R09726, EC 2.7.7.75). Catalysed by molybdopterin adenylyltransferase: mogA (G157_05210).
5) Adenylated molybdopterin => Molybdoenzyme molybdenum cofactor. Adenylated molybdopterin + Molybdate <=> Molybdoenzyme molybdenum cofactor + AMP + H2O (R09735, EC 2.10.1.1). Catalysed by molybdopterin molybdotransferase: G157_01290, G157_04350.

[Reaction sequence 3 (genes listed for only part of it)]
1) GTP => Formamidopyrimidine nucleoside triphosphate. Reaction R00428 (folE, G157_05315), as in step 1 of reaction sequence 1.
2) Formamidopyrimidine nucleoside triphosphate => 2,5-Diaminopyrimidine nucleoside triphosphate. Reaction R05046 (folE, G157_05315), as in step 2 of reaction sequence 1.
3) 2,5-Diaminopyrimidine nucleoside triphosphate => 2,5-Diamino-6-(5'-triphosphoryl-3',4'-trihydroxy-2'-oxopentyl)-amino-4-oxopyrimidine. Reaction R05048 (folE, G157_05315), as in step 3 of reaction sequence 1.
4) 2,5-Diamino-6-(5'-triphosphoryl-3',4'-trihydroxy-2'-oxopentyl)-amino-4-oxopyrimidine => 7,8-Dihydroneopterin 3'-triphosphate. Reaction R04639 (folE, G157_05315), as in step 4 of reaction sequence 1.
5) 7,8-Dihydroneopterin 3'-triphosphate => Dihydroneopterin phosphate. Reaction R04638. No gene is listed for this step.
6) Dihydroneopterin phosphate => 7,8-Dihydroneopterin. Reaction R04621. No gene is listed for this step.
7) 7,8-Dihydroneopterin => 6-(Hydroxymethyl)-7,8-dihydropterin. 7,8-Dihydroneopterin <=> Glycolaldehyde + 6-(Hydroxymethyl)-7,8-dihydropterin (R03504, EC 4.1.2.25). Catalysed by 7,8-dihydroneopterin aldolase/epimerase/oxygenase: G157_06855.
8) 6-(Hydroxymethyl)-7,8-dihydropterin => 6-Hydroxymethyl-7,8-dihydropterin diphosphate. ATP + 6-(Hydroxymethyl)-7,8-dihydropterin <=> AMP + 6-Hydroxymethyl-7,8-dihydropterin diphosphate (R03503, EC 2.7.6.3). Catalysed by 2-amino-4-hydroxy-6-hydroxymethyldihydropteridine diphosphokinase: G157_00315.
9) From the product of step 7: 6-(Hydroxymethyl)-7,8-dihydropterin => Dihydropteroate. 6-(Hydroxymethyl)-7,8-dihydropterin + 4-Aminobenzoate <=> Dihydropteroate + H2O (R03066, EC 2.5.1.15). Catalysed by dihydropteroate synthase: G157_02475.
10) From the product of step 8: 6-Hydroxymethyl-7,8-dihydropterin diphosphate => Dihydropteroate. 6-Hydroxymethyl-7,8-dihydropterin diphosphate + 4-Aminobenzoate <=> Diphosphate + Dihydropteroate (R03067, EC 2.5.1.15). Catalysed by dihydropteroate synthase: G157_02475.
11) Dihydropteroate => Dihydrofolate. ATP + Dihydropteroate + L-Glutamate <=> ADP + Orthophosphate + Dihydrofolate (R02237, EC 6.3.2.12, 6.3.2.17). Catalysed by dihydrofolate synthase / folylpolyglutamate synthase: G157_03495.
12) Dihydrofolate <=> Tetrahydrofolate. Reaction R00936 or R00939. No gene is listed for this step.

[Further reactions]
- GTP => 2,5-Diamino-6-(5-phospho-D-ribosylamino)pyrimidin-4(3H)-one. GTP + 4 H2O <=> Formate + 2,5-Diamino-6-(5-phospho-D-ribosylamino)pyrimidin-4(3H)-one + 2 Orthophosphate (R00425, EC 3.5.4.25). Catalysed by GTP cyclohydrolase II: ribA (G157_04010); 3,4-dihydroxy 2-butanone 4-phosphate synthase / GTP cyclohydrolase II: G157_02410.
- 7,8-Dihydroneopterin 3'-triphosphate => 6-Pyruvoyltetrahydropterin. 7,8-Dihydroneopterin 3'-triphosphate <=> 6-Pyruvoyltetrahydropterin + Triphosphate (R04286, EC 4.2.3.12). Catalysed by 6-pyruvoyltetrahydropterin/6-carboxytetrahydropterin synthase: G157_07760.
- 7,8-Dihydroneopterin => 7,8-Dihydroxanthopterin. 7,8-Dihydroneopterin + Oxygen <=> 7,8-Dihydroxanthopterin + Formate + Glycolaldehyde (R11037, EC 1.13.11.81). Catalysed by 7,8-dihydroneopterin aldolase/epimerase/oxygenase: G157_06855.
- 7,8-Dihydroneopterin <=> 7,8-Dihydromonapterin (R11073, EC 5.1.99.8). Catalysed by 7,8-dihydroneopterin aldolase/epimerase/oxygenase: G157_06855.
- Tetrahydrofolate <=> THF-L-glutamate. ATP + Tetrahydrofolate + L-Glutamate <=> ADP + Orthophosphate + THF-L-glutamate (R00942, EC 6.3.2.17). Catalysed by dihydrofolate synthase / folylpolyglutamate synthase: G157_03495.
- Molybdoenzyme molybdenum cofactor => Guanylyl molybdenum cofactor. Molybdoenzyme molybdenum cofactor + GTP <=> Guanylyl molybdenum cofactor + Diphosphate (R11581, EC 2.7.7.77). Catalysed by molybdenum cofactor guanylyltransferase: G157_02075.
- Chorismate => 4-Amino-4-deoxychorismate. Chorismate + L-Glutamine <=> 4-Amino-4-deoxychorismate + L-Glutamate (R01716, EC 2.6.1.85). Catalysed by para-aminobenzoate synthetase component II: G157_04365; para-aminobenzoate synthetase / 4-amino-4-deoxychorismate lyase: G157_04370.
- 4-Amino-4-deoxychorismate => 4-Aminobenzoate. 4-Amino-4-deoxychorismate <=> 4-Aminobenzoate + Pyruvate (R05553, EC 4.1.3.38). Catalysed by para-aminobenzoate synthetase / 4-amino-4-deoxychorismate lyase: G157_04370.
- THF-polyglutamate <=> THF-polyglutamate. ATP + THF-polyglutamate(n) + L-Glutamate <=> ADP + Orthophosphate + THF-polyglutamate(n+1) (R04241, EC 6.3.2.17). Catalysed by dihydrofolate synthase / folylpolyglutamate synthase: G157_03495.

[Compounds on the reference map, across all species]
GTP; Tetrahydrofolate; 5-Phospho-alpha-D-ribose 1-diphosphate; 4-Hydroxybenzoate; Chorismate; Glycolaldehyde; Dihydrobiopterin; Tetrahydrobiopterin; Dihydrofolate; Folate; 4-Aminobenzoate; Sepiapterin; Dihydropteroate; 5,6,7,8-Tetrahydromethanopterin; 6-(Hydroxymethyl)-7,8-dihydropterin; 2,5-Diamino-6-(5-phospho-D-ribosylamino)pyrimidin-4(3H)-one; Pyrimidodiazepine; 7,8-Dihydrobiopterin; THF-polyglutamate; 6-Pyruvoyltetrahydropterin; 6-Lactoyl-5,6,7,8-tetrahydropterin; 6-Hydroxymethyl-7,8-dihydropterin diphosphate; 7,8-Dihydroneopterin; 7,8-Dihydroneopterin 3'-triphosphate; Formamidopyrimidine nucleoside triphosphate; 2,5-Diaminopyrimidine nucleoside triphosphate; Molybdopterin; Dihydroneopterin phosphate; Neopterin; 7,8-Dihydromethanopterin; 2,5-Diamino-6-(5'-triphosphoryl-3',4'-trihydroxy-2'-oxopentyl)-amino-4-oxopyrimidine; Biopterin; THF-L-glutamate; 4-Amino-4-deoxychorismate; 4a-Hydroxytetrahydrobiopterin; 7-Cyano-7-carbaguanine; 7-Aminomethyl-7-carbaguanine; Molybdoenzyme molybdenum cofactor; Precursor Z; Tetrahydrosarcinapterin; Adenylated molybdopterin; Guanylyl molybdenum cofactor; 6-Carboxy-5,6,7,8-tetrahydropterin; 7-Carboxy-7-carbaguanine; L-threo-Tetrahydrobiopterin; 4-(beta-D-Ribofuranosyl)aniline 5'-phosphate; N-[(7,8-Dihydropterin-6-yl)methyl]-4-(beta-D-ribofuranosyl)aniline 5'-phosphate; 7,8-Dihydroneopterin 2'-phosphate; 7,8-Dihydroneopterin 2',3'-cyclic phosphate; 5,6,7,8-Tetrahydromonapterin; 7,8-Dihydromonapterin; 7,8-Dihydroxanthopterin; 7,8-Dihydromonapterin 3'-triphosphate; 4-(beta-D-Ribofuranosyl)phenol 5'-phosphate; (8S)-3',8-Cyclo-7,8-dihydroguanosine 5'-triphosphate; Cytidylyl molybdenum cofactor; Thio-molybdenum cofactor; 6-(1'-Hydroxy-2'-oxopropyl)-tetrahydropterin

Name of this pathway: Folate biosynthesis - Campylobacter coli CVM N29710
KEGG pathway ccc00790
Class: Metabolism > Metabolism of cofactors and vitamins

[Modules complete in this genome]
- Molybdenum cofactor biosynthesis, GTP => molybdenum cofactor (M00880)
- PreQ1 biosynthesis, GTP => 7-Aminomethyl-7-deazaguanine (M00988)

[Related pathways]
- Purine metabolism; Phenylalanine, tyrosine and tryptophan biosynthesis; One carbon pool by folate; Methane metabolism
